One subsystem of 154046.0 (lanl/friendlyNets), a genome-scale metabolic model of Hungatella hathewayi: 6 reactions and 1 gene.
The model file names no subsystems; reactions are grouped by the subsystem or pathway that their identifiers have in BiGG, VMH, KEGG or MetaCyc, so a group may be only a fragment of its pathway.

reaction | equation | compartment | EC | gene rule | PMID
Hexanoyl-CoA:acetyl-CoA C-acyltransferase | Hexanoyl-CoA + Acetyl-CoA ⇌ 3-Oxooctanoyl-CoA + CoA | cytosol | 2.3.1.16 | NQ487_RS27470 [WP_006773835.1] | -
Octanoyl-CoA:acetyl-CoA C-acyltransferase | Acetyl-CoA + Octanoyl-CoA ⇌ 3-Oxodecanoyl-CoA + CoA | cytosol | 2.3.1.16 | NQ487_RS27470 [WP_006773835.1] or NQ487_RS27470 [WP_006773835.1] | -
myristoyl-CoA:acetylCoA C-myristoyltransferase | Myristoyl-CoA + Acetyl-CoA ⇌ 3-Oxopalmitoyl-CoA + CoA | cytosol | 2.3.1.155, 2.3.1.16 | NQ487_RS27470 [WP_006773835.1] | -
Decanoyl-CoA:acetyl-CoA C-acyltransferase | Acetyl-CoA + Decanoyl-CoA ⇌ 3-Oxododecanoyl-CoA + CoA | cytosol | 2.3.1.16 | NQ487_RS27470 [WP_006773835.1] or NQ487_RS27470 [WP_006773835.1] | -
butanoyl-CoA:acetyl-CoA C-butanoyltransferase | Acetyl-CoA + Butyryl-CoA ⇌ 3-Oxohexanoyl-CoA + CoA | cytosol | 2.3.1.16, 2.3.1.9 | NQ487_RS27470 [WP_006773835.1] or NQ487_RS27470 [WP_006773835.1] | -
Lauroyl-CoA:acetyl-CoA C-acyltransferase | Acetyl-CoA + Lauroyl-CoA ⇌ 3-Oxotetradecanoyl-CoA + CoA | cytosol | 2.3.1.16 | NQ487_RS27470 [WP_006773835.1] or NQ487_RS27470 [WP_006773835.1] | -

Subsystem: Fatty acid elongation